bin59.fa_assembly.RAST.mdl (vicru93/Community-scale-metabolic-modelling-in-AD): Transport
Organism: an organism or community that the file does not name
23 reactions and 5 genes.
The model file names no subsystems; reactions are grouped by the subsystem or pathway that their identifiers have in BiGG, VMH, KEGG or MetaCyc, so a group may be only a fragment of its pathway.

1. Lead (Pb+2) ABC transporter
   H2O [cytosol] + ATP [cytosol] + Pb [cytosol] → ADP [cytosol] + Phosphate [cytosol] + H+ [cytosol] + Pb [extracellular space]
   Genes: bin59.fa_assembly.RAST.CDS.524 and bin59.fa_assembly.RAST.CDS.319 and bin59.fa_assembly.RAST.CDS.518
   MetaNetX MNXR136339

2. Copper transport via ABC system
   H2O [cytosol] + ATP [cytosol] + Cu2+ [extracellular space] → ADP [cytosol] + Phosphate [cytosol] + Cu2+ [cytosol] + H+ [cytosol]
   Genes: bin59.fa_assembly.RAST.CDS.524 and bin59.fa_assembly.RAST.CDS.319 and bin59.fa_assembly.RAST.CDS.518
   MetaNetX MNXR96952

3. Gly-Cys ABC transporters, EC 3.A.1.5.-
   H2O [cytosol] + ATP [cytosol] + Gly-Cys [extracellular space] → ADP [cytosol] + Phosphate [cytosol] + H+ [cytosol] + Gly-Cys [cytosol]
   Genes: bin59.fa_assembly.RAST.CDS.549
   MetaNetX MNXR137158

4. Vitamin ABC transport
   H2O [cytosol] + ATP [cytosol] + Vitamin B12 [extracellular space] → ADP [cytosol] + Phosphate [cytosol] + H+ [cytosol] + Vitamin B12 [cytosol]
   Genes: bin59.fa_assembly.RAST.CDS.6
   MetaNetX MNXR125940

5. Tetrathionate transport in via proton symport
   H+ [extracellular space] + Tetrathionate [extracellular space] ⇌ H+ [cytosol] + Tetrathionate [cytosol]
   MetaNetX MNXR135015

6. ATP phosphohydrolase (ferric-ion-transporting), EC 3.6.3.30
   H2O [cytosol] + ATP [cytosol] + fe3 [extracellular space] → ADP [cytosol] + Phosphate [cytosol] + H+ [cytosol] + fe3 [cytosol]
   Rhea 12333; MetaNetX MNXR99525

7. hydrogen transport via diffusion (extracellular to periplasm)
   H2 [cytosol] ⇌ H2 [extracellular space]
   MetaNetX MNXR100495

8. D-lactate transport via proton symport (periplasm)
   H+ [extracellular space] + D-Lactate [extracellular space] ⇌ H+ [cytosol] + D-Lactate [cytosol]
   MetaNetX MNXR97838

9. Transport of dicarboxylates, extracellular, EC 2.A.56.-.-
   Fumarate [cytosol] + H+ [cytosol] → H+ [extracellular space] + Fumarate [extracellular space]
   MetaNetX MNXR99713

10. 4-Hydroxybenzoate transport via proton symport
   H+ [extracellular space] + 4-Hydroxybenzoate [extracellular space] → 4-Hydroxybenzoate [cytosol] + H+ [cytosol]
   MetaNetX MNXR105109

11. AMP transport in/out via proton symport
   AMP [extracellular space] + H+ [extracellular space] → AMP [cytosol] + H+ [cytosol]
   MetaNetX MNXR95831

12. 6-Phospho-D-gluconate transport in/out via proton symport
   H+ [extracellular space] + 6-Phospho-D-gluconate [extracellular space] → 6-Phospho-D-gluconate [cytosol] + H+ [cytosol]
   MetaNetX MNXR95102

13. Glutathione transport via proton symport
   GSH [extracellular space] + H+ [extracellular space] → GSH [cytosol] + H+ [cytosol]
   MetaNetX MNXR137062

14. zinc transport via ABC system, EC 3.A.1.15.-, 7.2.2.s
   H2O [cytosol] + ATP [cytosol] + Zn2+ [extracellular space] → ADP [cytosol] + Phosphate [cytosol] + Zn2+ [cytosol] + H+ [cytosol]
   Rhea 29796; MetaNetX MNXR105281

15. O-Phospho-L-serine transport in via proton symport
   H+ [extracellular space] + phosphoserine [extracellular space] → phosphoserine [cytosol] + H+ [cytosol]
   MetaNetX MNXR103245

16. riboflavin transport in via proton symport
   H+ [extracellular space] + Riboflavin [extracellular space] → H+ [cytosol] + Riboflavin [cytosol]
   MetaNetX MNXR104030

17. chorismate transport in/out via proton symport
   H+ [extracellular space] + Chorismate [extracellular space] → H+ [cytosol] + Chorismate [cytosol]
   MetaNetX MNXR96710

18. L-Homoserine transport in via proton symport
   H+ [extracellular space] + L-Homoserine [extracellular space] → H+ [cytosol] + L-Homoserine [cytosol]
   MetaNetX MNXR134979

19. NADH dehydrogenase (ubiquinone-8 & 4 protons), EC 1.6.5.3
   NAD [cytosol] + 4 H+ [extracellular space] + Ubiquinol-8 [cytosol] → NADH [cytosol] + 5 H+ [cytosol] + Ubiquinone-8 [cytosol]
   MetaNetX MNXR126371

20. Citrate-Mg2+:H+ symporter
   H+ [extracellular space] + Citrate [extracellular space] + Mg [extracellular space] → H+ [cytosol] + Citrate [cytosol] + Mg [cytosol]
   MetaNetX MNXR96740

21. Biotin ABC transporter
   H2O [cytosol] + ATP [cytosol] + BIOT [extracellular space] → ADP [cytosol] + Phosphate [cytosol] + H+ [cytosol] + BIOT [cytosol]
   MetaNetX MNXR134811

22. folate transport via proton simport
   H+ [extracellular space] + Folate [extracellular space] → H+ [cytosol] + Folate [cytosol]
   MetaNetX MNXR99612

23. GMP transport via proton symport
   H+ [extracellular space] + GMP [extracellular space] → H+ [cytosol] + GMP [cytosol]
   MetaNetX MNXR100385